One subsystem of AGORA2 Ureaplasma urealyticum serovar 2 str ATCC 27814, a genome-scale metabolic model of Ureaplasma urealyticum serovar 2 str ATCC 27814, version 2.01: 86 reactions and 20 genes.

- 2-Demethylmenaquinone 8 [extracellular space] + ATP [cytosol] + H2O [cytosol] => 2-Demethylmenaquinone 8 [cytosol] + ADP [cytosol] + H+ [cytosol] + phosphate [cytosol]. 2-Demethylmenaquinone 8 uptake via ABC transporter, no gene assigned.
- Acetate [extracellular space] <=> Acetate [cytosol]. acetate transporter, no gene assigned.
- Adenine [extracellular space] + H+ [extracellular space] <=> Adenine [cytosol] + H+ [cytosol]. adenine transport in via proton symport, reversible, no gene assigned.
- L-alanyl-L-aspartate [extracellular space] + ATP [cytosol] + H2O [cytosol] => ADP [cytosol] + L-alanyl-L-aspartate [cytosol] + H+ [cytosol] + phosphate [cytosol]. L-alanyl-L-aspartate transport via ABC system, encoded by UUR2_RS03200 or UUR2_RS03195 or (UUR2_RS02000 or UUR2_RS03180). MetaNetX MNXR66728.
- L-alanyl-L-glutamine [extracellular space] + ATP [cytosol] + H2O [cytosol] => ADP [cytosol] + L-alanyl-L-glutamine [cytosol] + H+ [cytosol] + phosphate [cytosol]. L-alanyl-L-glutamine transport via ABC system, encoded by UUR2_RS03200 or UUR2_RS03195 or (UUR2_RS03180 or UUR2_RS02000). MetaNetX MNXR66733.
- L-alanyl-L-glutamate [extracellular space] + ATP [cytosol] + H2O [cytosol] => ADP [cytosol] + L-alanyl-L-glutamate [cytosol] + H+ [cytosol] + phosphate [cytosol]. L-alanyl-L-glutamate transport via ABC system, encoded by UUR2_RS03200 or UUR2_RS03195 or (UUR2_RS02000 or UUR2_RS03180). MetaNetX MNXR27782.
- L-alanylglycine [extracellular space] + ATP [cytosol] + H2O [cytosol] => ADP [cytosol] + L-alanylglycine [cytosol] + H+ [cytosol] + phosphate [cytosol]. L-alanylglycine transport via ABC system, encoded by UUR2_RS03200 or UUR2_RS03195 or (UUR2_RS02000 or UUR2_RS03180). MetaNetX MNXR66734.
- L-alanyl-L-histidine [extracellular space] + ATP [cytosol] + H2O [cytosol] => ADP [cytosol] + L-alanyl-L-histidine [cytosol] + H+ [cytosol] + phosphate [cytosol]. L-alanyl-L-histidine transport via ABC system, encoded by UUR2_RS03200 or UUR2_RS03195 or (UUR2_RS03180 or UUR2_RS02000). MetaNetX MNXR66735.
- L-alanyl-L-leucine [extracellular space] + ATP [cytosol] + H2O [cytosol] => ADP [cytosol] + L-alanyl-L-leucine [cytosol] + H+ [cytosol] + phosphate [cytosol]. L-alanyl-L-leucine transport via ABC system, encoded by UUR2_RS03200 or UUR2_RS03195 or (UUR2_RS02000 or UUR2_RS03180). MetaNetX MNXR66736.
- L-alanyl-L-threonine [extracellular space] + ATP [cytosol] + H2O [cytosol] => ADP [cytosol] + L-alanyl-L-threonine [cytosol] + H+ [cytosol] + phosphate [cytosol]. L-alanyl-L-threonine transport via ABC system, encoded by UUR2_RS03200 or UUR2_RS03195 or (UUR2_RS02000 or UUR2_RS03180). MetaNetX MNXR79909.
- L-alanine [extracellular space] + H+ [extracellular space] <=> L-alanine [cytosol] + H+ [cytosol]. L-Alanine Reversible Transport via Proton Symport, no gene assigned. MetaNetX MNXR95704.
- L-arginine [extracellular space] + H+ [extracellular space] => L-arginine [cytosol] + H+ [cytosol]. L arginine transport in via proton symport, no gene assigned. MetaNetX MNXR786.
- L-aspartate [extracellular space] + H+ [extracellular space] <=> L-aspartate [cytosol] + H+ [cytosol]. L-aspartate reversible transport via proton symport, no gene assigned. MetaNetX MNXR873.
- calcium(2+) [extracellular space] + H+ [cytosol] => calcium(2+) [cytosol] + H+ [extracellular space]. Calcium transport via proton antiport, irreversible, no gene assigned. MetaNetX MNXR1036.
- ATP [cytosol] + Cadmium [cytosol] + H2O [cytosol] => ADP [cytosol] + Cadmium [extracellular space] + H+ [cytosol] + phosphate [cytosol]. cadmium transport out via ABC system (EC 3.6.3.3, 3.6.3.46), encoded by UUR2_RS01000. MetaNetX MNXR19981.
- ATP [cytosol] + L-cysteinylglycine [extracellular space] + H2O [cytosol] => ADP [cytosol] + L-cysteinylglycine [cytosol] + H+ [cytosol] + phosphate [cytosol]. L-cysteinylglycine transport via ABC system, encoded by UUR2_RS03200 or UUR2_RS03195 or (UUR2_RS03180 or UUR2_RS02000). MetaNetX MNXR1130.
- CO2 [extracellular space] <=> CO2 [cytosol]. CO2 Transporter via Diffusion, no gene assigned. MetaNetX MNXR96810.
- Co2+ [cytosol] <=> Co2+ [extracellular space]. cobalt transport in/out via permease (no H+), no gene assigned. MetaNetX MNXR82021.
- 2-deoxyadenosine [extracellular space] + H+ [extracellular space] <=> 2-deoxyadenosine [cytosol] + H+ [cytosol]. deoxyadenosine transport in via proton symport reversible, no gene assigned. MetaNetX MNXR1406.
- Deoxycytidine [extracellular space] + H+ [extracellular space] <=> Deoxycytidine [cytosol] + H+ [cytosol]. deoxycytidine transport in via proton symport reversible, no gene assigned. MetaNetX MNXR1480.
- ATP [cytosol] + Gemcitabine [extracellular space] + H2O [cytosol] => ADP [cytosol] + Gemcitabine [cytosol] + H+ [cytosol] + phosphate [cytosol]. Gemcitabine (2,2-difluorodeoxycytidine) Purine nucleoside ABC transporter, no gene assigned.
- 2,2-Difluorodeoxyuridine [cytosol] => 2,2-Difluorodeoxyuridine [extracellular space]. 2,2-Difluorodeoxyuridine export, no gene assigned.
- dTTP [cytosol] => dTTP [extracellular space]. dTTP irreversible uniport, no gene assigned. MetaNetX MNXR1649.
- ATP [cytosol] + Fe2+ [extracellular space] + H2O [cytosol] => ADP [cytosol] + Fe2+ [cytosol] + H+ [cytosol] + phosphate [cytosol]. iron (II) transport via ABC system, no gene assigned. MetaNetX MNXR2211.
- ATP [cytosol] + Fe3+ [extracellular space] + H2O [cytosol] => ADP [cytosol] + Fe3+ [cytosol] + H+ [cytosol] + phosphate [cytosol]. iron (III) transport via ABC system (EC 3.6.3.30), no gene assigned. MetaNetX MNXR2227.
- ATP [cytosol] + Ferrichrome [extracellular space] + H2O [cytosol] => ADP [cytosol] + Ferrichrome [cytosol] + H+ [cytosol] + phosphate [cytosol]. Ferrichrome transport via ABC module, encoded by unknown gene and (UUR2_RS00175 or UUR2_RS01870 or UUR2_RS02950 or UUR2_RS01855 or UUR2_RS00420) and unknown genes. MetaNetX MNXR2233.
- ATP [cytosol] + 2 Citrate [extracellular space] + Fe3+ [extracellular space] + H2O [cytosol] => ADP [cytosol] + 2 Citrate [cytosol] + Fe3+ [cytosol] + H+ [cytosol] + phosphate [cytosol]. iron (III) dicitrate transport via ABC system, encoded by UUR2_RS00415. MetaNetX MNXR2236.
- L-glutamate [extracellular space] + H+ [extracellular space] <=> L-glutamate [cytosol] + H+ [cytosol]. L-glutamate transport via proton symport, reversible, no gene assigned. MetaNetX MNXR31615.
- ATP [cytosol] + Glycyl-L-asparagine [extracellular space] + H2O [cytosol] => ADP [cytosol] + Glycyl-L-asparagine [cytosol] + H+ [cytosol] + phosphate [cytosol]. Glycyl-L-asparagine transport via ABC system, encoded by UUR2_RS03200 or UUR2_RS03195 or (UUR2_RS02000 or UUR2_RS03180). MetaNetX MNXR66738.
- ATP [cytosol] + Glycyl-L-aspartate [extracellular space] + H2O [cytosol] => ADP [cytosol] + Glycyl-L-aspartate [cytosol] + H+ [cytosol] + phosphate [cytosol]. Glycyl-L-aspartate transport via ABC system, encoded by UUR2_RS03200 or UUR2_RS03195 or (UUR2_RS02000 or UUR2_RS03180). MetaNetX MNXR66732.
- Glycerol 3-phosphate [extracellular space] + H+ [extracellular space] <=> Glycerol 3-phosphate [cytosol] + H+ [cytosol]. glycerol-3-phosphate transport in via proton symport, no gene assigned. MetaNetX MNXR27795.
- ATP [cytosol] + Gly-Cys [extracellular space] + H2O [cytosol] => ADP [cytosol] + Gly-Cys [cytosol] + H+ [cytosol] + phosphate [cytosol]. Gly-Cys ABC transporter, encoded by UUR2_RS03200 or UUR2_RS03195 or (UUR2_RS02000 or UUR2_RS03180). MetaNetX MNXR29608.
- Glycerol [cytosol] <=> Glycerol [extracellular space]. Glycerol Transport via Channel, no gene assigned. MetaNetX MNXR100343.
- ATP [cytosol] + Glycyl-L-glutamine [extracellular space] + H2O [cytosol] => ADP [cytosol] + Glycyl-L-glutamine [cytosol] + H+ [cytosol] + phosphate [cytosol]. Glycyl-L-glutamine transport via ABC system, encoded by UUR2_RS03200 or UUR2_RS03195 or (UUR2_RS02000 or UUR2_RS03180). MetaNetX MNXR66739.
- ATP [cytosol] + Glycyl-L-glutamate [extracellular space] + H2O [cytosol] => ADP [cytosol] + Glycyl-L-glutamate [cytosol] + H+ [cytosol] + phosphate [cytosol]. Glycyl-L-glutamate transport via ABC system, encoded by UUR2_RS03200 or UUR2_RS03195 or (UUR2_RS02000 or UUR2_RS03180). MetaNetX MNXR66729.
- Glycylleucine [extracellular space] + H+ [extracellular space] => Glycylleucine [cytosol] + H+ [cytosol]. Transport of Glycylleucine by the Apical Pept1 Amino Acid Transporters, encoded by UUR2_RS03200 or UUR2_RS03195 or (UUR2_RS03180 or UUR2_RS02000). MetaNetX MNXR100350.
- ATP [cytosol] + Glycyl-L-methionine [extracellular space] + H2O [cytosol] => ADP [cytosol] + Glycyl-L-methionine [cytosol] + H+ [cytosol] + phosphate [cytosol]. Glycyl-L-methionine transport via ABC system, encoded by UUR2_RS03200 or UUR2_RS03195 or (UUR2_RS03180 or UUR2_RS02000). MetaNetX MNXR66730.
- ATP [cytosol] + Glycylphenylalanine [extracellular space] + H2O [cytosol] => ADP [cytosol] + Glycylphenylalanine [cytosol] + H+ [cytosol] + phosphate [cytosol]. Glycyl-L-phenylalanine transport via ABC system, encoded by UUR2_RS03200 or UUR2_RS03195 or (UUR2_RS03180 or UUR2_RS02000). MetaNetX MNXR29610.
- ATP [cytosol] + Glycylproline [extracellular space] + H2O [cytosol] => ADP [cytosol] + Glycylproline [cytosol] + H+ [cytosol] + phosphate [cytosol]. Glycyl-L-proline transport via ABC system, encoded by UUR2_RS03200 or UUR2_RS03195 or (UUR2_RS03180 or UUR2_RS02000). MetaNetX MNXR27780.
- ATP [cytosol] + Glycyl-L-tyrosine [extracellular space] + H2O [cytosol] => ADP [cytosol] + Glycyl-L-tyrosine [cytosol] + H+ [cytosol] + phosphate [cytosol]. Glycyl-L-tyrosine transport via ABC system, encoded by UUR2_RS03200 or UUR2_RS03195 or (UUR2_RS03180 or UUR2_RS02000). MetaNetX MNXR29611.
- Guanosine [extracellular space] + H+ [extracellular space] => Guanosine [cytosol] + H+ [cytosol]. guanosine transport in via proton symport, no gene assigned. MetaNetX MNXR100434.
- Reduced glutathione [extracellular space] => Reduced glutathione [cytosol]. glutathione transport, no gene assigned. MetaNetX MNXR100449.
- H2O [extracellular space] <=> H2O [cytosol]. H2O Transport via Diffusion, no gene assigned. MetaNetX MNXR98641.
- ATP [cytosol] + H2O [cytosol] + Protoheme [extracellular space] => ADP [cytosol] + H+ [cytosol] + Protoheme [cytosol] + phosphate [cytosol]. Heme transport via ABC system (EC 3.6.3.41), no gene assigned. MetaNetX MNXR76153.
- ATP [cytosol] + H2O [cytosol] + Hg2+ [cytosol] => ADP [cytosol] + H+ [cytosol] + Hg2+ [extracellular space] + phosphate [cytosol]. Mercury (Hg+2) ABC transporter, encoded by UUR2_RS01000. MetaNetX MNXR2956.
- H+ [extracellular space] + L-histidine [extracellular space] <=> H+ [cytosol] + L-histidine [cytosol]. L-histidine reversible transport via proton symport, no gene assigned. MetaNetX MNXR2972.
- H+ [extracellular space] + L-isoleucine [extracellular space] <=> H+ [cytosol] + L-isoleucine [cytosol]. L-isoleucine reversible transport via proton symport, no gene assigned. MetaNetX MNXR3095.
- H+ [extracellular space] + L-leucine [extracellular space] <=> H+ [cytosol] + L-leucine [cytosol]. L-leucine reversible transport via proton symport, no gene assigned. MetaNetX MNXR3223.
- H+ [extracellular space] + L-lysine [extracellular space] <=> H+ [cytosol] + L-lysine [cytosol]. L-lysine reversible transport via proton symport, no gene assigned. MetaNetX MNXR3355.
- ATP [cytosol] + H2O [cytosol] + L-methionyl-L-alanine [extracellular space] => ADP [cytosol] + H+ [cytosol] + L-methionyl-L-alanine [cytosol] + phosphate [cytosol]. L-methionyl-L-alanine transport via ABC system, encoded by UUR2_RS03200 or UUR2_RS03195 or (UUR2_RS02000 or UUR2_RS03180). MetaNetX MNXR79907.
- H+ [extracellular space] + L-methionine [extracellular space] <=> H+ [cytosol] + L-methionine [cytosol]. L-methionine reversible transport via proton symport, no gene assigned.
- Menaquinone 8 [cytosol] <=> Menaquinone 8 [extracellular space]. Menaquinone Secretion/ Uptake (Menaquinone 8), no gene assigned.
- H+ [extracellular space] + Mn2+ [extracellular space] => H+ [cytosol] + Mn2+ [cytosol]. manganese transport in via proton symport, no gene assigned. MetaNetX MNXR69476.
- Nicotinate [extracellular space] => Nicotinate [cytosol]. Uptake of Nicotinic Acid, no gene assigned. MetaNetX MNXR3743.
- Nitrite [cytosol] => Nitrite [extracellular space]. nark, no gene assigned. MetaNetX MNXR3781.
- Ammonium [extracellular space] <=> Ammonium [cytosol]. Transport of Ammonium ion (EC 3.2.1.18), no gene assigned. MetaNetX MNXR82602.
- O2 [extracellular space] => O2 [cytosol]. O2 transport in via diffusion, no gene assigned.
- H+ [extracellular space] + octadecanoate (n-C18:0) [extracellular space] => H+ [cytosol] + octadecanoate (n-C18:0) [cytosol]. Octadecanoate transport via proton symport, no gene assigned. MetaNetX MNXR3943.
- ATP [cytosol] + H2O [cytosol] + Lead [cytosol] => ADP [cytosol] + H+ [cytosol] + Lead [extracellular space] + phosphate [cytosol]. Lead (Pb+2) ABC transporter, encoded by UUR2_RS01000. MetaNetX MNXR94339.
- H+ [extracellular space] + L-phenylalanine [extracellular space] <=> H+ [cytosol] + L-phenylalanine [cytosol]. L-phenylalanine reversible transport via proton symport, no gene assigned. MetaNetX MNXR29122.
- ATP [cytosol] + H2O [cytosol] + phosphate [extracellular space] => ADP [cytosol] + H+ [cytosol] + 2 phosphate [cytosol]. phosphate transport via ABC system (EC 3.6.3.27), encoded by UUR2_RS00985 and UUR2_RS00980 and unknown gene and UUR2_RS00980. MetaNetX MNXR4293.
- ATP [cytosol] + H2O [cytosol] + (R)-Pantothenate [extracellular space] => ADP [cytosol] + H+ [cytosol] + phosphate [cytosol] + (R)-Pantothenate [cytosol]. Pantothenate transport via ECF transporter, no gene assigned.
- H+ [extracellular space] + L-proline [extracellular space] <=> H+ [cytosol] + L-proline [cytosol]. L-Proline Reversible Transport via Proton Symport, no gene assigned. MetaNetX MNXR103211.
- ATP [cytosol] + H2O [cytosol] + Putrescine [extracellular space] => ADP [cytosol] + H+ [cytosol] + phosphate [cytosol] + Putrescine [cytosol]. Putrescine-ABC transport (EC 3.6.3.31), encoded by UUR2_RS00620 and UUR2_RS00630 and unknown genes and UUR2_RS00625 and unknown gene. MetaNetX MNXR29076.
- ATP [cytosol] + H2O [cytosol] + Ubiquinone-8 [extracellular space] => ADP [cytosol] + H+ [cytosol] + phosphate [cytosol] + Ubiquinone-8 [cytosol]. Ubiquinone-8 uptake via ABC transporter, no gene assigned.
- H+ [extracellular space] + Riboflavin [extracellular space] <=> H+ [cytosol] + Riboflavin [cytosol]. riboflavin transport in via proton symport reversible, no gene assigned. MetaNetX MNXR4624.
- ATP [cytosol] + H2O [cytosol] + Siroheme [extracellular space] => ADP [cytosol] + H+ [cytosol] + phosphate [cytosol] + Siroheme [cytosol]. Siroheme transport via ABC system, no gene assigned.
- H+ [extracellular space] + sulfate [extracellular space] <=> H+ [cytosol] + sulfate [cytosol]. sulfate transport in via proton symport, no gene assigned. MetaNetX MNXR4870.
- ATP [cytosol] + H2O [cytosol] + Spermidine [extracellular space] => ADP [cytosol] + H+ [cytosol] + phosphate [cytosol] + Spermidine [cytosol]. spermidine transport via ABC system (EC 3.6.3.31), encoded by unknown gene and UUR2_RS00625 and unknown genes and UUR2_RS00630 and UUR2_RS00620. MetaNetX MNXR29075.
- H+ [extracellular space] + Thymidine [extracellular space] <=> H+ [cytosol] + Thymidine [cytosol]. Thymidine Transport in via Proton Symport Reversible, no gene assigned. MetaNetX MNXR5042.
- H+ [cytosol] + Thiamin [extracellular space] <=> H+ [extracellular space] + Thiamin [cytosol]. Thiamine Transport in via Proton Antiport, no gene assigned. MetaNetX MNXR104829.
- H+ [extracellular space] + L-threonine [extracellular space] <=> H+ [cytosol] + L-threonine [cytosol]. L-threonine reversible transport via proton symport, no gene assigned. MetaNetX MNXR5067.
- H+ [extracellular space] + L-tryptophan [extracellular space] <=> H+ [cytosol] + L-tryptophan [cytosol]. L-tryptophan reversible transport via proton symport, no gene assigned. MetaNetX MNXR5145.
- H+ [extracellular space] + L-tyrosine [extracellular space] <=> H+ [cytosol] + L-tyrosine [cytosol]. L-tyrosine reversible transport via proton symport, no gene assigned. MetaNetX MNXR5180.
- Urea [extracellular space] <=> Urea [cytosol]. Urea Transport via Facilitate Diffusion, no gene assigned. MetaNetX MNXR105156.
- H+ [extracellular space] + L-valine [extracellular space] <=> H+ [cytosol] + L-valine [cytosol]. L-valine reversible transport via proton symport, no gene assigned. MetaNetX MNXR5323.
- ATP [cytosol] + H2O [cytosol] + Zinc [extracellular space] => ADP [cytosol] + H+ [cytosol] + phosphate [cytosol] + Zinc [cytosol]. zinc transport via ABC system (EC 3.6.3.5), no gene assigned. MetaNetX MNXR5385.
- Chloride [extracellular space] <=> Chloride [cytosol]. Major Facilitator(MFS) TCDB:2.A.1.14.6, no gene assigned. MetaNetX MNXR1218.
- ATP [cytosol] + Cu2+ [extracellular space] + H2O [cytosol] => ADP [cytosol] + Cu2+ [cytosol] + H+ [cytosol] + phosphate [cytosol]. Copper transport via ABC system (EC 3.6.3.4), encoded by UUR2_RS01000. MetaNetX MNXR19990.
- ATP [cytosol] + Cu2+ [cytosol] + H2O [cytosol] => ADP [cytosol] + Cu2+ [extracellular space] + H+ [cytosol] + phosphate [cytosol]. Copper export via ATPase (EC 3.6.3, 3.6.3.4), encoded by UUR2_RS01000. MetaNetX MNXR19990.
- ATP [cytosol] + Folate [cytosol] + H2O [cytosol] => ADP [cytosol] + Folate [extracellular space] + H+ [cytosol] + phosphate [cytosol]. Folate Transport by ABCa11, encoded by 626096.4.328_25.peg or 626096.4.593_27.peg or 626096.4.602_25.peg.
- Folate [extracellular space] + H+ [extracellular space] <=> Folate [cytosol] + H+ [cytosol]. Folate Transport via Proton Symport, no gene assigned. MetaNetX MNXR99612.
- potassium [extracellular space] <=> potassium [cytosol]. potassium transport via uniport reversible (facilitated diffusion), no gene assigned. MetaNetX MNXR3189.
- H+ [extracellular space] + potassium [cytosol] => H+ [cytosol] + potassium [extracellular space]. potassium proton antiporter irreversible, no gene assigned.
- ATP [cytosol] + H2O [cytosol] + magnesium [extracellular space] => ADP [cytosol] + H+ [cytosol] + magnesium [cytosol] + phosphate [cytosol]. magnesium transport via ABC system (EC 3.6.3.2), no gene assigned. MetaNetX MNXR3513.
- magnesium [cytosol] <=> magnesium [extracellular space]. magnesium transport in/out via permease (no H+), encoded by WP_004026121.1. MetaNetX MNXR3516.

Genes: UUR2_RS03200, UUR2_RS03195, UUR2_RS02000, UUR2_RS03180, UUR2_RS01000, UUR2_RS00175, UUR2_RS01870, UUR2_RS02950, UUR2_RS01855, UUR2_RS00420, UUR2_RS00415, 626096.4.328_25.peg, 626096.4.593_27.peg, 626096.4.602_25.peg, WP_004026121.1, UUR2_RS00985, UUR2_RS00980, UUR2_RS00620, UUR2_RS00630, UUR2_RS00625

Subsystem: Transport, extracellular